Pentose phosphate pathway in Saccharolobus solfataricus P2
Subsystem of KBase model GCF_000007005.1, a genome-scale metabolic model of Saccharolobus solfataricus P2. It holds 12 reactions and 15 genes.
The model file names no subsystems; reactions are grouped by the subsystem or pathway that their identifiers have in BiGG, VMH, KEGG or MetaCyc, so a group may be only a fragment of its pathway.

- NAD + beta-D-Glucose ⇌ NADH + H+ + Gluconolactone in the cytosol. beta-D-Glucose:NAD+ 1-oxoreductase (EC 1.1.1.118, 1.1.1.47), encoded by SSO_RS15520 and SSO_RS14760 and SSO_RS14575. KEGG R01520.
- NADP + beta-D-Glucose ⇌ NADPH + H+ + Gluconolactone in the cytosol. beta-D-Glucose:NADP+ 1-oxoreductase (EC 1.1.1.119, 1.1.1.47), encoded by SSO_RS15520 and SSO_RS14575 and SSO_RS14760. KEGG R01521.
- H2O + Gluconolactone → H+ + GLCN in the cytosol. D-Glucono-1,5-lactone lactonohydrolase (EC 3.1.1.17), encoded by SSO_RS14755 and SSO_RS13110. KEGG R01519.
- GLCN → H2O + 2-keto-3-deoxygluconate in the cytosol. D-gluconate hydro-lyase (2-dehydro-3-deoxy-D-gluconate-forming) (EC 4.2.1.140, 4.2.1.39), encoded by SSO_RS15490 and SSO_RS12925 and SSO_RS14560. KEGG R01538.
- ATP + 2-keto-3-deoxygluconate ⇌ ADP + H+ + 2-Keto-3-deoxy-6-phosphogluconate in the cytosol. ATP:2-dehydro-3-deoxy-D-gluconate 6-phosphotransferase (EC 2.7.1.178, 2.7.1.45), encoded by kdgK [SSO_RS15480]. KEGG R01541.
- 2-Keto-3-deoxy-6-phosphogluconate → Pyruvate + Glyceraldehyde3-phosphate in the cytosol. 2-dehydro-3-deoxy-D-gluconate-6-phosphate D-glyceraldehyde-3-phosphate-lyase (EC 4.1.2.-, 4.1.2.14), no gene assigned. KEGG R05605.
- Glyceraldehyde3-phosphate + Sedoheptulose7-phosphate ⇌ ribose-5-phosphate + D-Xylulose5-phosphate in the cytosol. Sedoheptulose-7-phosphate:D-glyceraldehyde-3-phosphate glycolaldehyde transferase (EC 2.2.1.1), encoded by SSO_RS01500 or SSO_RS01495. KEGG R01641.
- ATP + D-Ribose ⇌ ADP + H+ + ribose-5-phosphate in the cytosol. ATP:D-ribose 5-phosphotransferase (EC 2.7.1.15), encoded by SSO_RS11885 and rbsK [SSO_RS00020]. KEGG R01051.
- ATP + ribose-5-phosphate ⇌ AMP + H+ + PRPP in the cytosol. ATP:D-ribose-5-phosphate diphosphotransferase (EC 2.7.6.1), encoded by prs [SSO_RS05175]. KEGG R01049.
- Formaldehyde + D-Ribulose5-phosphate ⇌ D-arabino-6-Phospho-hex-3-ulose in the cytosol. D-arabino-hex-3-ulose-6-phosphate formaldehyde-lyase (D-ribulose-5-phosphate-forming) (EC 4.1.2.43), encoded by SSO_RS01010. KEGG R05338.
- ADP + H+ + deoxyribose-5-phosphate ⇌ ATP + Thyminose in the cytosol. Deoxyribokinase (EC 2.7.1.15), encoded by SSO_RS11885 and rbsK [SSO_RS00020]. KEGG R02750.
- D-Ribulose5-phosphate → ribose-5-phosphate in the cytosol. D-ribose-5-phosphate aldose-ketose-isomerase (EC 5.3.1.6), no gene assigned. KEGG R01056.